A KEGG organism pathway
Organism: Mycobacterium canettii CIPT 140010059 (Prokaryotes > Bacteria > Actinomycetota > Mycobacterium)
Projected from a reference pathway through KEGG orthologs, so not all of it need apply to this organism.
Only part of this genome's gene assignments is listed here.

Reactions:
  L-Selenocysteine => L-Alanine + Hydrogen selenide. L-Selenocysteine + Reduced acceptor <=> Hydrogen selenide + L-Alanine + Acceptor (R03599, EC 4.4.1.16). Catalysed by cysteine desulfurase / selenocysteine lyase: csd (MCAN_14801).
  Selenate => Adenylyl selenate. ATP + Selenate <=> Diphosphate + Adenylyl selenate (R04929, EC 2.7.7.4). Catalysed by bifunctional enzyme CysN/CysC: cysN (MCAN_13021); sulfate adenylyltransferase subunit 2: cysD (MCAN_13011).
  L-Selenocysteine => L-Selenocystathionine. O-Phosphorylhomoserine + L-Selenocysteine <=> L-Selenocystathionine + Orthophosphate (R04944, EC 2.5.1.48). Catalysed by cystathionine gamma-synthase: metB (MCAN_10851).
  L-Selenocystathionine => Selenohomocysteine. L-Selenocystathionine + H2O <=> Selenohomocysteine + Ammonia + Pyruvate (R04941, EC 4.4.1.13). Catalysed by cysteine-S-conjugate beta-lyase: MCAN_00751, MCAN_23201.
  Selenohomocysteine => L-Selenomethionine. Selenohomocysteine + 5-Methyltetrahydropteroyltri-L-glutamate <=> L-Selenomethionine + Tetrahydropteroyltri-L-glutamate (R09365, EC 2.1.1.13, 2.1.1.14). Catalysed by 5-methyltetrahydrofolate--homocysteine methyltransferase: metH (MCAN_21481); 5-methyltetrahydropteroyltriglutamate--homocysteine methyltransferase: metE (MCAN_11421).
  L-Selenomethionine => Selenomethionyl-tRNA(Met). ATP + L-Selenomethionine + tRNA(Met) <=> AMP + Diphosphate + Selenomethionyl-tRNA(Met) (R04773, EC 6.1.1.10). Catalysed by methionyl-tRNA synthetase: metS (MCAN_10121).
  L-Selenocysteine => L-Selenocystathionine. O-Succinyl-L-homoserine + L-Selenocysteine <=> L-Selenocystathionine + Succinate (R04946, EC 2.5.1.48). Catalysed by cystathionine gamma-synthase: metB.
  Selenite => Hydrogen selenide. Hydrogen selenide + 3 NADP+ + 3 H2O <=> Selenite + 3 NADPH + 5 H+ (R03596, EC 1.8.1.9). Catalysed by thioredoxin reductase (NADPH): trxB1 (MCAN_14871), trxB2 (MCAN_39331).
  Methylselenic acid => Methaneselenol. 2 NADPH + 2 H+ + Methylselenic acid <=> 2 NADP+ + 2 H2O + Methaneselenol (R09372, EC 1.8.1.9). Catalysed by thioredoxin reductase (NADPH): trxB1, trxB2.

This pathway is Selenocompound metabolism - Mycobacterium canettii CIPT 140010059.
KEGG pathway mce00450
Class: Metabolism > Metabolism of other amino acids
